One subsystem of SRR22360832_bin.9 (ParkinsonLab/Chicken_microbiome), a genome-scale metabolic model of an organism or community that the file does not name: 15 reactions and 6 genes.
The model file names no subsystems; reactions are grouped by the subsystem or pathway that their identifiers have in BiGG, VMH, KEGG or MetaCyc, so a group may be only a fragment of its pathway.

- H+ + ADP + Phosphoenolpyruvate → ATP + Pyruvate in the cytosol. ATP:pyruvate 2-O-phosphotransferase (EC 2.7.1.40), encoded by k141_112210_5815_4415 or k141_233268_13258_14670. KEGG R00200; MetaNetX MNXR103371.
- H+ + Phosphoenolpyruvate + GDP → Pyruvate + GTP in the cytosol. GTP:pyruvate 2-O-phosphotransferase (EC 2.7.1.40), encoded by k141_112210_5815_4415 or k141_233268_13258_14670. KEGG R00430; MetaNetX MNXR100460.
- H+ + Phosphoenolpyruvate + CDP → Pyruvate + CTP in the cytosol. CTP:pyruvate 2-O-phosphotransferase (EC 2.7.1.40), encoded by k141_112210_5815_4415 or k141_233268_13258_14670. KEGG R00572; MetaNetX MNXR103373.
- H+ + Phosphoenolpyruvate + UDP → Pyruvate + UTP in the cytosol. UTP:pyruvate 2-O-phosphotransferase (EC 2.7.1.40), encoded by k141_112210_5815_4415 or k141_233268_13258_14670. KEGG R00659; MetaNetX MNXR103372.
- H+ + Phosphoenolpyruvate + IDP → Pyruvate + ITP in the cytosol. ITP:pyruvate 2-O-phosphotransferase (EC 2.7.1.40), encoded by k141_112210_5815_4415 or k141_233268_13258_14670. KEGG R00724; MetaNetX MNXR103374.
- D-fructose-1,6-bisphosphate ⇌ Glycerone-phosphate + Glyceraldehyde3-phosphate in the cytosol. D-fructose-1,6-bisphosphate D-glyceraldehyde-3-phosphate-lyase (glycerone-phosphate-forming) (EC 4.1.2.13, 4.1.2.7), encoded by k141_225041_124_966. KEGG R01068; MetaNetX MNXR99459.
- Sedoheptulose 1,7-bisphosphate ⇌ Glycerone-phosphate + D-Erythrose4-phosphate in the cytosol. Sedoheptulose 1,7-bisphosphate D-glyceraldehyde-3-phosphate-lyase (EC 4.1.2.13, 4.1.2.7), encoded by k141_225041_124_966. KEGG R01829; MetaNetX MNXR99461.
- D-fructose-1-phosphate ⇌ Glycerone-phosphate + D-Glyceraldehyde in the cytosol. D-Fructose 1-phosphate D-glyceraldehyde-3-phosphate-lyase (EC 4.1.2.13, 4.1.2.7), encoded by k141_225041_124_966. KEGG R02568; MetaNetX MNXR99460.
- 1,6-di-O-phosphonato-beta-D-fructofuranose ⇌ Glycerone-phosphate + Glyceraldehyde3-phosphate in the cytosol. beta-D-fructose-1,6-bisphosphate D-glyceraldehyde-3-phosphate-lyase (glycerone-phosphate-forming) (EC 4.1.2.13, 4.1.2.7), encoded by k141_225041_124_966.
- Phosphate + NAD + Glyceraldehyde3-phosphate ⇌ H+ + NADH + 1,3-Bisphospho-D-glycerate in the cytosol. D-Glyceraldehyde-3-phosphate:NAD+ oxidoreductase(phosphorylating) (EC 1.2.1.12), encoded by k141_186197_18249_19256. KEGG R01061; MetaNetX MNXR100040.
- ATP + 3-Phosphoglycerate ⇌ ADP + 1,3-Bisphospho-D-glycerate in the cytosol. ATP:3-phospho-D-glycerate 1-phosphotransferase (EC 2.7.2.3), encoded by k141_186197_19735_20913. KEGG R01512; MetaNetX MNXR102538.
- H+ + Phosphoenolpyruvate + dADP → Pyruvate + dATP in the cytosol. dATP:pyruvate 2-O-phosphotransferase (EC 2.7.1.40), encoded by k141_112210_5815_4415 or k141_233268_13258_14670. KEGG R01138; MetaNetX MNXR97145.
- 2-Phospho-D-glycerate ⇌ 3-Phosphoglycerate in the cytosol. 2-Phospho-D-glycerate 2,3-phosphomutase (EC 5.4.2.12), encoded by k141_137867_787_2280. KEGG R01518; MetaNetX MNXR102547.
- H+ + Phosphoenolpyruvate + dGDP → Pyruvate + dGTP in the cytosol. dGTP:pyruvate 2-O-phosphotransferase (EC 2.7.1.40), encoded by k141_112210_5815_4415 or k141_233268_13258_14670. KEGG R01858; MetaNetX MNXR95613.
- H+ + Phosphoenolpyruvate + NDP → Pyruvate + NTP in the cytosol. NTP:pyruvate O2-phosphotransferase (EC 2.7.1.40), encoded by k141_112210_5815_4415 or k141_233268_13258_14670. KEGG R02320; MetaNetX MNXR107441.

Subsystem: glycolysis II (from fructose 6-phosphate)